One subsystem of Path2Models BMID000000140880, a genome-scale metabolic model of Pelobacter propionicus (strain DSM 2379): 1 reaction.
The model assigns no subsystems; reactions are grouped by the KEGG pathway of their KEGG reaction, so a group may be only a fragment of its pathway. Arrows are two-way because the pipeline did not curate directions.

reaction | equation | compartment | EC | gene rule | PMID
Glycocholate amidohydrolase | glycocholate + H2O <=> glycine + cholate | intracellular | 3.5.1.24 | - | -

Subsystem: Primary bile acid biosynthesis